Path2Models BMID000000142090: Sulfur metabolism
Organism: Ralstonia solanacearum (strain Po82)
12 reactions and 10 genes.
The model assigns no subsystems; reactions are grouped by the KEGG pathway of their KEGG reaction, so a group may be only a fragment of its pathway. Arrows are two-way because the pipeline did not curate directions.

1. O3-acetyl-L-serine:hydrogen-sulfide 2-amino-2-carboxyethyltransferase, EC 2.5.1.47, 2.5.1.49, 2.5.1.65, 4.2.99.8
   acetate + L-cysteine zwitterion <-> O-acetyl-L-serine zwitterion + hydrogen sulfide  (intracellular)
   Genes: RSPO_c02440 or RSPO_m00290 or RSPO_m01411
   KEGG R00897

2. acetyl-CoA:L-serine O-acetyltransferase, EC 2.3.1.30
   CoA + O-acetyl-L-serine zwitterion <-> acetyl-CoA(4-) + L-serine  (intracellular)
   Genes: RSPO_c02209
   KEGG R00586

3. hydrogen-sulfide:NADP+ oxidoreductase, EC 1.8.1.2, 1.8.2.2
   3 H2O + 3 NADP(+) + hydrogen sulfide <-> 3 H(+) + 3 NADPH + HSO(3)(-)  (intracellular)
   Genes: RSPO_c01025
   KEGG R00858

4. Taurine, 2-oxoglutarate:O2 oxidoreductase (sulfite-forming), EC 1.14.11.17
   CO(2) + ammonioacetaldehyde + succinate(2-) + HSO(3)(-) <-> 2-oxoglutarate + taurine + dioxygen  (intracellular)
   Genes: RSPO_c02619
   KEGG R05320

5. adenosine 3',5'-bisphosphate,sulfite:oxidized-thioredoxin oxidoreductase (3'-phosphoadenosine-5'-phosphosulfate -forming), EC 1.8.4.8
   H(+) + thioredoxin disulfide + adenosine 3',5'-bisphosphate + HSO(3)(-) <-> thioredoxin + 3'-phosphoadenosine-5'-phosphosulfate  (intracellular)
   Genes: RSPO_c01028
   KEGG R02021

6. ATP:adenylylsulfate 3'-phosphotransferase, EC 2.7.1.25
   H(+) + 3'-phosphoadenosine-5'-phosphosulfate + ADP <-> adenosine 5'-phosphosulfate + ATP  (intracellular)
   Genes: RSPO_m00166
   KEGG R00509

7. ATP:sulfate adenylyltransferase, EC 2.7.7.4
   H(+) + ATP + sulfate <-> diphosphate(3-) + adenosine 5'-phosphosulfate  (intracellular)
   Genes: RSPO_c01029 or RSPO_c01030
   KEGG R00529

8. 3'-Phospho-5'-adenylyl sulfate 3'-phosphohydrolase, EC 3.1.3.7
   H2O + 3'-phosphoadenosine-5'-phosphosulfate <-> adenosine 5'-phosphosulfate + phosphate  (intracellular)
   Genes: RSPO_m00166
   KEGG R00508

9. ADP:sulfate adenylyltransferase, EC 2.7.7.5
   H(+) + sulfate + ADP <-> adenosine 5'-phosphosulfate + phosphate  (intracellular)
   Genes: RSPO_c01029 or RSPO_c01030
   KEGG R00530

10. Adenylylsulfate sulfohydrolase, EC 3.6.2.1
   H2O + adenosine 5'-phosphosulfate <-> 2 H(+) + AMP + sulfate  (intracellular)
   Genes: RSPO_c01029 or RSPO_c01030
   KEGG R00531

11. Hydrogen-sulfide:ferredoxin oxidoreductase, EC 1.8.7.1
   8 H(+) + 3 reduced ferredoxin + HSO(3)(-) <-> 3 oxidized ferredoxin + 3 H2O + hydrogen sulfide  (intracellular)
   Genes: RSPO_c01025
   KEGG R00859

12. hydrogen-sulfide:acceptor oxidoreductase, EC 1.8.99.1
   3 H2O + hydrogen sulfide + an oxidized electron acceptor <-> 6 H(+) + AH2 + HSO(3)(-)  (intracellular)
   Genes: RSPO_c01025
   KEGG R00861